# Vancomycin resistance - Yersinia pestis Antiqua (biovar Antiqua)
KEGG pathway ypa01502
Organism: Yersinia pestis Antiqua (biovar Antiqua) (Prokaryotes > Bacteria > Enterobacteria > Yersinia)
The steps and any description are KEGG's general ones. This genome's genes are matched to them by orthology.
Class: Human Diseases > Drug resistance: antimicrobial

[Genes]
* YPA_3544: D-alanine--D-alanine ligase [K01921; EC 6.3.2.4]
* YPA_3964: alanine racemase (biosynthetic) [K01775; EC 5.1.1.1]
* YPA_3550: UDP-N-acetylmuramoyl-tripeptide--D-alanyl-D-alanine ligase [K01929; EC 6.3.2.10]
* YPA_3549: Phospho-N-acetylmuramoyl-pentapeptide-transferase [K01000; EC 2.7.8.13]
* YPA_3546: UDP-N-acetylglucosamine--N-acetylmuramyl-(pentapeptide) pyrophosphoryl-undecaprenol N-acetylglucosamine transferase [K02563; EC 2.4.1.227]
